GCA_025147485.1 (dienerlab/2026_strain_course): fatty acid elongation -- saturated
Organism: an organism or community that the file does not name
88 reactions and 9 genes.

- H+ + NADH + (2E)-Dodecenoyl-[acp] => NAD + Dodecanoyl-ACP in the cytosol. Dodecanoyl-[acyl-carrier protein]:malonyl-CoA C-acyltransferase(decarboxylating, oxoacyl- and enoyl-reducing) (EC 2.3.1.85, 2.3.1.86), encoded by CP102263_1_461 or CP102263_1_597 or CP102263_1_758. KEGG R04724; MetaNetX MNXR109080.
- H+ + Dodecanoyl-ACP + Malonyl-acyl-carrierprotein- => CO2 + 3-oxotetradecanoyl-acp + ACP in the cytosol. dodecanoyl-[acyl-carrier-protein]:malonyl-[acyl-carrier-protein] C-acyltransferase (decarboxylating) (EC 2.3.1.85, 2.3.1.86), encoded by CP102263_1_1117 or CP102263_1_3416 or CP102263_1_368 or CP102263_1_461 or CP102263_1_597 or CP102263_1_758. KEGG R04726; MetaNetX MNXR109082.
- NADP + HMA <=> H+ + NADPH + 3-oxotetradecanoyl-acp in the cytosol. (3R)-3-Hydroxytetradecanoyl-[acyl-carrier-protein]:NADP+ oxidoreductase (EC 2.3.1.85, 2.3.1.86), encoded by CP102263_1_1334 or CP102263_1_461 or CP102263_1_597 or CP102263_1_758. KEGG R04566; MetaNetX MNXR94944.
- (R)-3-Hydroxybutanoyl-[acyl-carrier protein] => H2O + But-2-enoyl-[acyl-carrier protein] in the cytosol. (3R)-3-Hydroxybutanoyl-[acyl-carrier-protein] hydro-lyase (EC 4.2.1.59), encoded by CP102263_1_1678. KEGG R04428; MetaNetX MNXR94886.
- H+ + NADH + But-2-enoyl-[acyl-carrier protein] => NAD + Butyryl-ACP in the cytosol. Butyryl-[acyl-carrier protein]:malonyl-CoA C-acyltransferase(decarboxylating, oxoacyl- and enoyl-reducing) (EC 2.3.1.85, 2.3.1.86), encoded by CP102263_1_461 or CP102263_1_597 or CP102263_1_758. KEGG R04429; MetaNetX MNXR108883.
- H+ + Butyryl-ACP + Malonyl-acyl-carrierprotein- => CO2 + 3-Oxohexanoyl-[acp] + ACP in the cytosol. butyryl-[acyl-carrier protein]:malonyl-[acyl-carrier-protein] C-acyltransferase (decarboxylating) (EC 2.3.1.85, 2.3.1.86), encoded by CP102263_1_1117 or CP102263_1_3416 or CP102263_1_368 or CP102263_1_461 or CP102263_1_597 or CP102263_1_758. KEGG R04952; MetaNetX MNXR109245.
- NADP + D-3-Hydroxyhexanoyl-[acp] <=> H+ + NADPH + 3-Oxohexanoyl-[acp] in the cytosol. (3R)-3-Hydroxyhexanoyl-[acyl-carrier-protein]:NADP+ oxidoreductase (EC 2.3.1.85, 2.3.1.86), encoded by CP102263_1_1334 or CP102263_1_461 or CP102263_1_597 or CP102263_1_758. KEGG R04953; MetaNetX MNXR94952.
- H+ + NADPH + But-2-enoyl-[acyl-carrier protein] => NADP + Butyryl-ACP in the cytosol. Butyryl-[acyl-carrier protein]:malonyl-CoA C-acyltransferase(decarboxylating, oxoacyl- and enoyl-reducing and thioester-hydrolysing) (EC 1.3.1.10, 1.3.1.104, 1.3.1.39), encoded by CP102263_1_3252. KEGG R04430; MetaNetX MNXR108884.
- (R)-3-Hydroxyacyl-[acyl-carrier protein] <=> H2O + But-2-enoyl-[acyl-carrier protein] in the cytosol. 3-hydroxyacyl-[acyl-carrier-protein] dehydratase (n-C4:0) (EC 4.2.1.59), encoded by CP102263_1_1678.
- D-3-Hydroxyhexanoyl-[acp] <=> H2O + (2E)-Hexenoyl-[acp] in the cytosol. (3R)-3-Hydroxybutanoyl-[acyl-carrier-protein] hydro-lyase (EC 2.3.1.85, 2.3.1.86), encoded by CP102263_1_1678 or CP102263_1_461 or CP102263_1_597 or CP102263_1_758. KEGG R04954; MetaNetX MNXR94887.
- H+ + NADH + (2E)-Hexenoyl-[acp] => NAD + Hexanoyl-ACP in the cytosol. Hexanoyl-[acyl-carrier protein]:malonyl-CoA C-acyltransferase(decarboxylating, oxoacyl- and enoyl-reducing) (EC 2.3.1.85, 2.3.1.86), encoded by CP102263_1_461 or CP102263_1_597 or CP102263_1_758. KEGG R04955; MetaNetX MNXR109246.
- H+ + Hexanoyl-ACP + Malonyl-acyl-carrierprotein- => CO2 + 3-oxooctanoyl-acp + ACP in the cytosol. hexanoyl-[acyl-carrier protein]:malonyl-[acyl-carrier-protein] C-acyltransferase (decarboxylating) (EC 2.3.1.85, 2.3.1.86), encoded by CP102263_1_1117 or CP102263_1_3416 or CP102263_1_368 or CP102263_1_461 or CP102263_1_597 or CP102263_1_758. KEGG R04957; MetaNetX MNXR109248.
- NADP + (R)-3-Hydroxyoctanoyl-[acyl-carrier protein] <=> H+ + NADPH + 3-oxooctanoyl-acp in the cytosol. (3R)-3-Hydroxyoctanoyl-[acyl-carrier-protein]:NADP+ oxidoreductase (EC 2.3.1.85, 2.3.1.86), encoded by CP102263_1_1334 or CP102263_1_461 or CP102263_1_597 or CP102263_1_758. KEGG R04536; MetaNetX MNXR94953.
- H+ + NADPH + (2E)-Hexenoyl-[acp] => NADP + Hexanoyl-ACP in the cytosol. Hexanoyl-[acyl-carrier protein]:oxoacyl- and enoyl-reducing and thioester-hydrolysing) (EC 2.3.1.85, 2.3.1.86), encoded by CP102263_1_3252 or CP102263_1_461 or CP102263_1_597 or CP102263_1_758. KEGG R04956; MetaNetX MNXR109247.
- R-3-hydroxypalmitoyl-acyl-carrierprotein- <=> H2O + (2E)-Hexadecenoyl-[acp] in the cytosol. (3R)-3-Hydroxypalmitoyl-[acyl-carrier-protein] hydro-lyase (EC 2.3.1.85, 2.3.1.86), encoded by CP102263_1_1678 or CP102263_1_461 or CP102263_1_597 or CP102263_1_758. KEGG R04544; MetaNetX MNXR94881.
- H+ + NADH + (2E)-Hexadecenoyl-[acp] => NAD + hexadecanoyl-acp in the cytosol. Hexadecanoyl-[acyl-carrier protein]:malonyl-CoA C-acyltransferase(decarboxylating, oxoacyl- and enoyl-reducing) (EC 2.3.1.85, 2.3.1.86), encoded by CP102263_1_461 or CP102263_1_597 or CP102263_1_758. KEGG R04969; MetaNetX MNXR109258.
- H+ + NADPH + (2E)-Hexadecenoyl-[acp] => NADP + hexadecanoyl-acp in the cytosol. Hexadecanoyl-[acyl-carrier protein:malonyl-CoA C-acyltransferase(decarboxylating, oxoacyl- and enoyl-reducing and thioester-hydrolysing) (EC 2.3.1.85, 2.3.1.86), encoded by CP102263_1_3252 or CP102263_1_461 or CP102263_1_597 or CP102263_1_758. KEGG R04970; MetaNetX MNXR109259.
- H+ + NADH + (2E)-Hexadecenoyl-[acp] => NAD + Palmitoyl-ACP in the cytosol. trans hexadecenoyl-[acp] reductase (EC 1.3.1.9), no gene assigned.
- H+ + Malonyl-acyl-carrierprotein- + Palmitoyl-ACP => CO2 + ACP + 3-Oxooctadecanoyl-[acyl-carrier protein] in the cytosol. 3-oxoacyl-[acyl-carrier-protein] synthase (n-C18:0) (EC 2.3.1.179, 2.3.1.41), encoded by CP102263_1_1117.
- H+ + NADPH + 3-Oxooctadecanoyl-[acyl-carrier protein] <=> NADP + R-3-Hydroxyoctadecanoyl-acyl-carrierprotein- in the cytosol. 3-oxoacyl-[acyl-carrier-protein] reductase (n-C18:0) (EC 1.1.1.100), encoded by CP102263_1_1334.
- R-3-Hydroxyoctadecanoyl-acyl-carrierprotein- => H2O + trans-octadec-2-enoyl-[acyl-carrier protein] in the cytosol. 3-hydroxyacyl-[acyl-carrier-protein] dehydratase (n-C18:0) (EC 4.2.1.59), encoded by CP102263_1_1678. KEGG R07764; MetaNetX MNXR94883.
- H+ + NADPH + (2E)-Hexadecenoyl-[acp] <=> NADP + Palmitoyl-ACP in the cytosol. trans hexadecenoyl-[acp] reductase (NADPH, B-specific) (EC 1.3.1.10, 1.3.1.104, 1.3.1.39), encoded by CP102263_1_3252.
- (R)-3-Hydroxyoctanoyl-[acyl-carrier protein] => H2O + (2E)-Octenoyl-[acp] in the cytosol. (3R)-3-Hydroxybutanoyl-[acyl-carrier-protein] hydro-lyase (EC 2.3.1.85, 2.3.1.86), encoded by CP102263_1_1678 or CP102263_1_461 or CP102263_1_597 or CP102263_1_758. KEGG R04537; MetaNetX MNXR94888.
- H+ + NADH + (2E)-Octenoyl-[acp] => NAD + Octanoyl-ACP in the cytosol. Octanoyl-[acyl-carrier protein]:malonyl-CoA C-acyltransferase(decarboxylating, oxoacyl- and enoyl-reducing) (EC 2.3.1.85, 2.3.1.86), encoded by CP102263_1_461 or CP102263_1_597 or CP102263_1_758. KEGG R04958; MetaNetX MNXR109249.
- H+ + Octanoyl-ACP + Malonyl-acyl-carrierprotein- => CO2 + 3-oxodecanoyl-acp + ACP in the cytosol. Octanoyl-[acyl-carrier protein]:malonyl-[acyl-carrier-protein] C-acyltransferase (decarboxylating) (EC 2.3.1.85, 2.3.1.86), encoded by CP102263_1_1117 or CP102263_1_3416 or CP102263_1_368 or CP102263_1_461 or CP102263_1_597 or CP102263_1_758. KEGG R04960; MetaNetX MNXR109251.
- H+ + NADPH + 3-oxodecanoyl-acp => NADP + (R)-3-Hydroxydecanoyl-[acyl-carrier protein] in the cytosol. (3R)-3-Hydroxydecanoyl-[acyl-carrier-protein]:NADP+ oxidoreductase (EC 2.3.1.85, 2.3.1.86), encoded by CP102263_1_1334 or CP102263_1_461 or CP102263_1_597 or CP102263_1_758. KEGG R04534; MetaNetX MNXR94941.
- (R)-3-Hydroxydecanoyl-[acyl-carrier protein] <=> H2O + (2E)-Decenoyl-[acp] in the cytosol. (3R)-3-Hydroxybutanoyl-[acyl-carrier-protein] hydro-lyase (EC 2.3.1.85, 2.3.1.86), encoded by CP102263_1_1678 or CP102263_1_461 or CP102263_1_597 or CP102263_1_758. KEGG R04535; MetaNetX MNXR94876.
- H+ + NADH + (2E)-Decenoyl-[acp] => NAD + Decanoyl-ACP in the cytosol. Decanoyl-[acyl-carrier protein]:malonyl-CoA C-acyltransferase(decarboxylating, oxoacyl- and enoyl-reducing) (EC 2.3.1.85, 2.3.1.86), encoded by CP102263_1_461 or CP102263_1_597 or CP102263_1_758. KEGG R04961; MetaNetX MNXR109252.
- H+ + Decanoyl-ACP + Malonyl-acyl-carrierprotein- => CO2 + 3-oxododecanoyl-acp + ACP in the cytosol. Decanoyl-[acyl-carrier protein]:malonyl-[acyl-carrier-protein] C-acyltransferase (decarboxylating) (EC 2.3.1.85, 2.3.1.86), encoded by CP102263_1_1117 or CP102263_1_3416 or CP102263_1_368 or CP102263_1_461 or CP102263_1_597 or CP102263_1_758. KEGG R04963; MetaNetX MNXR109254.
- NADP + D-3-Hydroxydodecanoyl-[acp] <=> H+ + NADPH + 3-oxododecanoyl-acp in the cytosol. (3R)-3-Hydroxydodecanoyl-[acyl-carrier-protein]:NADP+ oxidoreductase (EC 2.3.1.85, 2.3.1.86), encoded by CP102263_1_1334 or CP102263_1_461 or CP102263_1_597 or CP102263_1_758. KEGG R04964; MetaNetX MNXR94942.
- H+ + NADPH + (2E)-Decenoyl-[acp] => NADP + Decanoyl-ACP in the cytosol. Decanoyl-[acyl-carrier protein]:malonyl-CoA C-acyltransferase(decarboxylating, oxoacyl- and enoyl-reducing and thioester-hydrolysing) (EC 2.3.1.85, 2.3.1.86), encoded by CP102263_1_3252 or CP102263_1_461 or CP102263_1_597 or CP102263_1_758. KEGG R04962; MetaNetX MNXR109253.
- H+ + NADPH + (2E)-Octenoyl-[acp] => NADP + Octanoyl-ACP in the cytosol. Octanoyl-[acyl-carrier protein]:malonyl-CoA C-acyltransferase(decarboxylating, oxoacyl- and enoyl-reducing and thioester-hydrolysing) (EC 2.3.1.85, 2.3.1.86), encoded by CP102263_1_3252 or CP102263_1_461 or CP102263_1_597 or CP102263_1_758. KEGG R04959; MetaNetX MNXR109250.
- HMA <=> H2O + (2E)-Tetradecenoyl-[acp] in the cytosol. (3R)-3-Hydroxypalmitoyl-[acyl-carrier-protein] hydro-lyase (EC 2.3.1.85, 2.3.1.86), encoded by CP102263_1_1678 or CP102263_1_461 or CP102263_1_597 or CP102263_1_758. KEGG R04568; MetaNetX MNXR94879.
- H+ + NADH + (2E)-Tetradecenoyl-[acp] => NAD + Myristoyl-ACP in the cytosol. Tetradecanoyl-[acyl-carrier protein]:malonyl-CoA C-acyltransferase(decarboxylating, oxoacyl- and enoyl-reducing) (EC 2.3.1.85, 2.3.1.86), encoded by CP102263_1_461 or CP102263_1_597 or CP102263_1_758. KEGG R04966; MetaNetX MNXR109255.
- H+ + Myristoyl-ACP + Malonyl-acyl-carrierprotein- => CO2 + 3-oxohexadecanoyl-acp + ACP in the cytosol. Tetradecanoyl-[acyl-carrier protein]:malonyl-[acyl-carrier-protein] C-acyltransferase (decarboxylating) (EC 2.3.1.85, 2.3.1.86), encoded by CP102263_1_1117 or CP102263_1_3416 or CP102263_1_368 or CP102263_1_461 or CP102263_1_597 or CP102263_1_758. KEGG R04968; MetaNetX MNXR109257.
- NADP + R-3-hydroxypalmitoyl-acyl-carrierprotein- <=> H+ + NADPH + 3-oxohexadecanoyl-acp in the cytosol. (3R)-3-Hydroxypalmitoyl-[acyl-carrier-protein]:NADP+ oxidoreductase (EC 2.3.1.85, 2.3.1.86), encoded by CP102263_1_1334 or CP102263_1_461 or CP102263_1_597 or CP102263_1_758. KEGG R04543; MetaNetX MNXR94946.
- H+ + NADPH + (2E)-Tetradecenoyl-[acp] => NADP + Myristoyl-ACP in the cytosol. Tetradecanoyl-[acyl-carrier protein]:malonyl-CoA C-acyltransferase(decarboxylating, oxoacyl- and enoyl-reducing and thioester-hydrolysing) (EC 2.3.1.85, 2.3.1.86), encoded by CP102263_1_3252 or CP102263_1_461 or CP102263_1_597 or CP102263_1_758. KEGG R04967; MetaNetX MNXR109256.
- NADP + (R)-3-Hydroxybutanoyl-[acyl-carrier protein] <=> H+ + NADPH + Acetoacetyl-ACP in the cytosol. (3R)-3-Hydroxybutanoyl-[acyl-carrier protein]:NADP+ oxidoreductase (EC 2.3.1.85, 2.3.1.86), encoded by CP102263_1_1334 or CP102263_1_461 or CP102263_1_597 or CP102263_1_758. KEGG R04533; MetaNetX MNXR94951.
- H+ + Malonyl-acyl-carrierprotein- + Acetyl-ACP => CO2 + Acetoacetyl-ACP + ACP in the cytosol. Acyl-[acyl-carrier-protein]:malonyl-[acyl-carrier-protein] C-acyltransferase (decarboxylating) (EC 2.3.1.85, 2.3.1.86), encoded by CP102263_1_1117 or CP102263_1_3416 or CP102263_1_368 or CP102263_1_461 or CP102263_1_597 or CP102263_1_758. KEGG R04355; MetaNetX MNXR100912.
- H+ + NADPH + (2E)-Dodecenoyl-[acp] => NADP + Dodecanoyl-ACP in the cytosol. Dodecanoyl-[acyl-carrier protein]: malonyl-CoA C-acyltransferase(decarboxylating, oxoacyl- and enoyl-reducing and thioester-hydrolysing) (EC 2.3.1.85, 2.3.1.86), encoded by CP102263_1_3252 or CP102263_1_461 or CP102263_1_597 or CP102263_1_758. KEGG R04725; MetaNetX MNXR109081.
- H+ + NADPH + 4-methyl-3-oxo-hexanoyl-ACP <=> NADP + 4-methyl-3-hydroxy-hexanoyl-ACP in the cytosol. 4-methyl-3-oxo-hexanoyl-ACP:NADP+ oxidoreductase (EC 1.1.1.100), encoded by CP102263_1_1334.
- H+ + NADPH + 6-methyl-3-oxo-octanoyl-ACP <=> NADP + 6-methyl-3-hydroxy-octanoyl-ACP in the cytosol. 6-methyl-3-oxo-octanoyl-ACP:NADP+ oxidoreductase (EC 1.1.1.100), encoded by CP102263_1_1334.
- H+ + NADPH + 8-methyl-3-oxo-decanoyl-ACP <=> NADP + 8-methyl-3-hydroxy-decanoyl-ACP in the cytosol. 8-methyl-3-oxo-decanoyl-ACP:NADP+ oxidoreductase (EC 1.1.1.100), encoded by CP102263_1_1334.
- H+ + NADPH + 10-methyl-3-oxo-dodecanoyl-ACP <=> NADP + 10-methyl-3-hydroxy-dodecanoyl-ACP in the cytosol. 10-methyl-3-oxo-dodecanoyl-ACP:NADP+ oxidoreductase (EC 1.1.1.100), encoded by CP102263_1_1334.
- H+ + NADPH + 12-methyl-3-oxo-tetra-decanoyl-ACP <=> NADP + 12-methyl-3-hydroxy-tetra-decanoyl-ACP in the cytosol. 12-methyl-3-oxo-tetra-decanoyl-ACP:NADP+ oxidoreductase (EC 1.1.1.100), encoded by CP102263_1_1334.
- H+ + NADPH + 14-methyl-3-oxo-hexa-decanoyl-ACP <=> NADP + 14-methyl-3-hydroxy-hexa-decanoyl-ACP in the cytosol. 14-methyl-3-oxo-hexa-decanoyl-ACP:NADP+ oxidoreductase (EC 1.1.1.100), encoded by CP102263_1_1334.
- H+ + NADPH + 5-methyl-3-oxo-hexanoyl-ACP <=> NADP + 5-methyl-3-hydroxy-hexanoyl-ACP in the cytosol. 5-methyl-3-oxo-hexanoyl-ACP:NADP+ oxidoreductase (EC 1.1.1.100), encoded by CP102263_1_1334.
- H+ + NADPH + 7-methyl-3-oxo-octanoyl-ACP <=> NADP + 7-methyl-3-hydroxy-octanoyl-ACP in the cytosol. 7-methyl-3-oxo-octanoyl-ACP:NADP+ oxidoreductase (EC 1.1.1.100), encoded by CP102263_1_1334.
- H+ + NADPH + 9-methyl-3-oxo-decanoyl-ACP <=> NADP + 9-methyl-3-hydroxy-decanoyl-ACP in the cytosol. 9-methyl-3-oxo-decanoyl-ACP:NADP+ oxidoreductase (EC 1.1.1.100), encoded by CP102263_1_1334.
- H+ + NADPH + 11-methyl-3-oxo-dodecanoyl-ACP <=> NADP + 11-methyl-3-hydroxy-dodecanoyl-ACP in the cytosol. 11-methyl-3-oxo-dodecanoyl-ACP:NADP+ oxidoreductase (EC 1.1.1.100), encoded by CP102263_1_1334.
- H+ + NADPH + 13-methyl-3-oxo-tetra-decanoyl-ACP <=> NADP + 13-methyl-3-hydroxy-tetra-decanoyl-ACP in the cytosol. 13-methyl-3-oxo-tetra-decanoyl-ACP:NADP+ oxidoreductase (EC 1.1.1.100), encoded by CP102263_1_1334.
- H+ + NADPH + 15-methyl-3-oxo-hexa-decanoyl-ACP <=> NADP + 15-methyl-3-hydroxy-hexa-decanoyl-ACP in the cytosol. 15-methyl-3-oxo-hexa-decanoyl-ACP:NADP+ oxidoreductase (EC 1.1.1.100), encoded by CP102263_1_1334.
- H+ + NADPH + 4-methyl-3-oxo-pentanoyl-ACP <=> NADP + 4-methyl-3-hydroxy-pentanoyl-ACP in the cytosol. 4-methyl-3-oxo-pentanoyl-ACP:NADP+ oxidoreductase (EC 1.1.1.100), encoded by CP102263_1_1334.
- H+ + NADPH + 6-methyl-3-oxo-heptanoyl-ACP <=> NADP + 6-methyl-3-hydroxy-heptanoyl-ACP in the cytosol. 6-methyl-3-oxo-heptanoyl-ACP:NADP+ oxidoreductase (EC 1.1.1.100), encoded by CP102263_1_1334.
- H+ + NADPH + 8-methyl-3-oxo-nonanoyl-ACP <=> NADP + 8-methyl-3-hydroxy-nonanoyl-ACP in the cytosol. 8-methyl-3-oxo-nonanoyl-ACP:NADP+ oxidoreductase (EC 1.1.1.100), encoded by CP102263_1_1334.
- H+ + NADPH + 10-methyl-3-oxo-undecanoyl-ACP <=> NADP + 10-methyl-3-hydroxy-undecanoyl-ACP in the cytosol. 10-methyl-3-oxo-undecanoyl-ACP:NADP+ oxidoreductase (EC 1.1.1.100), encoded by CP102263_1_1334.
- H+ + NADPH + 12-methyl-3-oxo-tridecanoyl-ACP <=> NADP + 12-methyl-3-hydroxy-tridecanoyl-ACP in the cytosol. 12-methyl-3-oxo-tridecanoyl-ACP:NADP+ oxidoreductase (EC 1.1.1.100), encoded by CP102263_1_1334.
- H+ + NADPH + 14-methyl-3-oxo-pentadecanoyl-ACP <=> NADP + 14-methyl-3-hydroxy-pentadecanoyl-ACP in the cytosol. 14-methyl-3-oxo-pentadecanoyl-ACP:NADP+ oxidoreductase (EC 1.1.1.100), encoded by CP102263_1_1334.
- H+ + NADPH + 3-Oxooctodecanoyl-ACP <=> NADP + 3-Hydroxyoctodecanoyl-ACP in the cytosol. 3-Hydroxyoctodecanoyl-ACP:NADP+ oxidoreductase (EC 1.1.1.100), encoded by CP102263_1_1334.
- H+ + NADH + trans-2,3-Dehydroacyl-[acyl-carrier protein] => NAD + Acyl-[acyl-carrier protein] in the cytosol. acyl-[acyl-carrier-protein]:NAD+ oxidoreductase (EC 1.3.1.9), no gene assigned. KEGG R01403; MetaNetX MNXR106970.
- H+ + NADPH + trans-2,3-Dehydroacyl-[acyl-carrier protein] => NADP + Acyl-[acyl-carrier protein] in the cytosol. Acyl-[acyl-carrier protein]:NADP+ oxidoreductase (A-specific) (EC 1.3.1.10, 1.3.1.104, 1.3.1.39), encoded by CP102263_1_3252. KEGG R01404; MetaNetX MNXR106971.
- R-3-hydroxypalmitoyl-acyl-carrierprotein- <=> H2O + 2-Hexadecenoyl-[acyl-carrier protein] in the cytosol. (3R)-3-Hydroxypalmitoyl-[acyl-carrier protein] hydro-lyase (EC 4.2.1.59), encoded by CP102263_1_1678.
- H+ + NADH + (2E)-Octadecenoyl-[acp] => NAD + Stearoyl-[acyl-carrier protein] in the cytosol. rxn07579 (EC 1.3.1.9), no gene assigned. KEGG R07765; MetaNetX MNXR111353.
- H+ + Malonyl-acyl-carrierprotein- + cis-dec-3-enoyl-[acyl-carrier protein] => CO2 + ACP + 3-oxo-cis-dodec-5-enoyl-[acyl-carrier protein] in the cytosol. 3-oxoacyl-[acyl-carrier-protein] synthase (n-C12:1) (EC 2.3.1.179, 2.3.1.41), encoded by CP102263_1_1117.
- H+ + NADPH + 3-oxo-cis-dodec-5-enoyl-[acyl-carrier protein] <=> NADP + (R)-3-hydroxy-cis-dodec-5-enoyl-[acyl-carrier protein] in the cytosol. 3-oxoacyl-[acyl-carrier-protein] reductase (n-C12:1) (EC 1.1.1.100), encoded by CP102263_1_1334.
- (R)-3-hydroxy-cis-dodec-5-enoyl-[acyl-carrier protein] => H2O + trans-3-cis-5-dodecenoyl-[acyl-carrier protein] in the cytosol. 3-hydroxyacyl-[acyl-carrier-protein] dehydratase (n-C12:1) (EC 4.2.1.59), encoded by CP102263_1_1678.
- H+ + NADH + trans-3-cis-5-dodecenoyl-[acyl-carrier protein] <=> NAD + cis-dodec-5-enoyl-[acyl-carrier protein] in the cytosol. enoyl-[acyl-carrier-protein] reductase (NADH) (n-C12:1) (EC 1.3.1.9), no gene assigned.
- H+ + Malonyl-acyl-carrierprotein- + cis-dodec-5-enoyl-[acyl-carrier protein] => CO2 + ACP + 3-oxo-cis-myristol-7-eoyl-[acyl-carrier protein] in the cytosol. 3-oxoacyl-[acyl-carrier-protein] synthase (n-C14:1) (EC 2.3.1.179, 2.3.1.41), encoded by CP102263_1_1117.
- H+ + NADPH + 3-oxo-cis-myristol-7-eoyl-[acyl-carrier protein] <=> NADP + (R)-3-hydroxy-cis-myristol-7-eoyl-[acyl-carrier protein] in the cytosol. 3-oxoacyl-[acyl-carrier-protein] reductase (n-C14:1) (EC 1.1.1.100), encoded by CP102263_1_1334.
- (R)-3-hydroxy-cis-myristol-7-eoyl-[acyl-carrier protein] => H2O + trans-3-cis-7-myristoleoyl-[acyl-carrier protein] in the cytosol. 3-hydroxyacyl-[acyl-carrier-protein] dehydratase (n-C14:1) (EC 4.2.1.59), encoded by CP102263_1_1678.
- H+ + NADH + trans-3-cis-7-myristoleoyl-[acyl-carrier protein] <=> NAD + Tetradecenoyl-ACP in the cytosol. enoyl-[acyl-carrier-protein] reductase (NADH) (n-C14:1) (EC 1.3.1.9), no gene assigned.
- H+ + Malonyl-acyl-carrierprotein- + Tetradecenoyl-ACP => CO2 + ACP + 3-oxo-cis-palm-9-eoyl-[acyl-carrier protein] in the cytosol. 3-oxoacyl-[acyl-carrier-protein] synthase (n-C16:1) (EC 2.3.1.179, 2.3.1.41), encoded by CP102263_1_1117.
- H+ + NADPH + 3-oxo-cis-palm-9-eoyl-[acyl-carrier protein] <=> NADP + (R)-3-hydroxy-cis-palm-9-eoyl-[acyl-carrier protein] in the cytosol. 3-oxoacyl-[acyl-carrier-protein] reductase (n-C16:1) (EC 1.1.1.100), encoded by CP102263_1_1334.
- (R)-3-hydroxy-cis-palm-9-eoyl-[acyl-carrier protein] => H2O + trans-3-cis-9-palmitoleoyl-[acyl-carrier protein] in the cytosol. 3-hydroxyacyl-[acyl-carrier-protein] dehydratase (n-C16:1) (EC 4.2.1.59), encoded by CP102263_1_1678.
- H+ + NADH + trans-3-cis-9-palmitoleoyl-[acyl-carrier protein] <=> NAD + Hexadecenoyl-ACP in the cytosol. enoyl-[acyl-carrier-protein] reductase (NADH) (n-C16:1) (EC 1.3.1.9), no gene assigned.
- H+ + Malonyl-acyl-carrierprotein- + Hexadecenoyl-ACP => CO2 + ACP + 3-oxo-cis-vacc-11-enoyl-[acyl-carrier protein] in the cytosol. 3-oxoacyl-[acyl-carrier-protein] synthase (n-C18:1) (EC 2.3.1.179, 2.3.1.41), encoded by CP102263_1_1117.
- H+ + NADPH + 3-oxo-cis-vacc-11-enoyl-[acyl-carrier protein] <=> NADP + (R)-3-hydroxy-cis-vacc-11-enoyl-[acyl-carrier protein] in the cytosol. 3-oxoacyl-[acyl-carrier-protein] reductase (n-C18:1) (EC 1.1.1.100), encoded by CP102263_1_1334.
- (R)-3-hydroxy-cis-vacc-11-enoyl-[acyl-carrier protein] => H2O + trans-3-cis-11-vacceoyl-[acyl-carrier protein] in the cytosol. 3-hydroxyacyl-[acyl-carrier-protein] dehydratase (n-C18:1) (EC 4.2.1.59), encoded by CP102263_1_1678.
- H+ + NADH + trans-3-cis-11-vacceoyl-[acyl-carrier protein] <=> NAD + Octadecenoyl-ACP in the cytosol. enoyl-[acyl-carrier-protein] reductase (NADH) (n-C18:1) (EC 1.3.1.9), no gene assigned.
- H+ + NADPH + trans-3-cis-11-vacceoyl-[acyl-carrier protein] <=> NADP + Octadecenoyl-ACP in the cytosol. enoyl-[acyl-carrier-protein] reductase (NADPH) (n-C18:1) (EC 1.3.1.10, 1.3.1.104, 1.3.1.39), encoded by CP102263_1_3252.
- H+ + NADPH + trans-3-cis-9-palmitoleoyl-[acyl-carrier protein] <=> NADP + Hexadecenoyl-ACP in the cytosol. enoyl-[acyl-carrier-protein] reductase (NADPH) (n-C16:1) (EC 1.3.1.10, 1.3.1.104, 1.3.1.39), encoded by CP102263_1_3252.
- H+ + NADPH + trans-3-cis-7-myristoleoyl-[acyl-carrier protein] <=> NADP + Tetradecenoyl-ACP in the cytosol. enoyl-[acyl-carrier-protein] reductase (NADPH) (n-C14:1) (EC 1.3.1.10, 1.3.1.104, 1.3.1.39), encoded by CP102263_1_3252.
- H+ + NADPH + trans-3-cis-5-dodecenoyl-[acyl-carrier protein] <=> NADP + cis-dodec-5-enoyl-[acyl-carrier protein] in the cytosol. enoyl-[acyl-carrier-protein] reductase (NADPH) (n-C12:1) (EC 1.3.1.10, 1.3.1.104, 1.3.1.39), encoded by CP102263_1_3252.
- 12 H+ + 8 NADPH + 4 Malonyl-acyl-carrierprotein- + Iso-C6:0 ACP => 4 CO2 + 4 H2O + 8 NADP + 4 ACP + Iso-C14:0 ACP in the cytosol. b-ketoacyl synthetase (Iso-C14:0) (EC 2.3.1.179, 2.3.1.41), encoded by CP102263_1_1117.
- 12 H+ + 8 NADPH + 4 Malonyl-acyl-carrierprotein- + Iso-C7:0 ACP => 4 CO2 + 4 H2O + 8 NADP + 4 ACP + iso-C15:0 ACP in the cytosol. b-ketoacyl synthetase (Iso-C15:0) (EC 2.3.1.179, 2.3.1.41), encoded by CP102263_1_1117.
- 15 H+ + 10 NADPH + 5 Malonyl-acyl-carrierprotein- + Fatty Acid (n-C5:0 ACP) => 5 CO2 + 5 H2O + 10 NADP + 5 ACP + pentadecanoyl-ACP (n-C15:0ACP) in the cytosol. b-ketoacyl synthetase (C15:0) (EC 2.3.1.179, 2.3.1.41), encoded by CP102263_1_1117.
- 15 H+ + 10 NADPH + 5 Malonyl-acyl-carrierprotein- + Iso-C6:0 ACP => 5 CO2 + 5 H2O + 10 NADP + 5 ACP + Iso-C16:0 ACP in the cytosol. b-ketoacyl synthetase (Iso-C16:0) (EC 2.3.1.179, 2.3.1.41), encoded by CP102263_1_1117.
- 18 H+ + 12 NADPH + 6 Malonyl-acyl-carrierprotein- + Fatty Acid (n-C5:0 ACP) => 6 CO2 + 6 H2O + 12 NADP + 6 ACP + heptadecanoyl-ACP (n-C17:0ACP) in the cytosol. b-ketoacyl synthetase (C17:0) (EC 2.3.1.179, 2.3.1.41), encoded by CP102263_1_1117.

Genes: CP102263_1_461, CP102263_1_597, CP102263_1_758, CP102263_1_1678, CP102263_1_1334, CP102263_1_1117, CP102263_1_3416, CP102263_1_368, CP102263_1_3252